Cofactor and Prosthetic Group Biosynthesis in Neisseria meningitidis MC58
Subsystem of No description (dengxiao01/model_contorl), a genome-scale metabolic model of Neisseria meningitidis MC58. It holds 29 reactions and 28 genes.
The model file names no subsystems; reactions are grouped by the subsystem or pathway that their identifiers have in BiGG, VMH, KEGG or MetaCyc, so a group may be only a fragment of its pathway.

1. mnxr100450, EC 6.3.2.3
   H(+) + ADP + glutathione + phosphate <=> glycine + ATP + L-gamma-glutamyl-L-cysteine  (generic compartment 1)
   Genes: gshB;NMB1559
   Rhea 13557, 13558; KEGG R00497; MetaNetX MNXR100450

2. mnxr100566, EC 2.5.1.-, 2.5.1.39
   diphosphate + 4-hydroxy-3-all-trans-octaprenylbenzoate <=> 4-hydroxybenzoate + all-trans-octaprenyl diphosphate  (generic compartment 1)
   Genes: ubiA;NMB0735
   Rhea 27782, 27783; KEGG R05615; MetaNetX MNXR100566

3. mnxr102169, EC 2.6.1.52
   (R)-3-hydroxy-2-oxo-4-phosphooxybutanoate + L-glutamate <=> 2-oxoglutarate + 4-(phosphooxy)-L-threonine  (generic compartment 1)
   Genes: serC;NMB1640
   Rhea 16573, 16574; KEGG R05085; MetaNetX MNXR102169

4. mnxr102438, EC 1.4.3.5
   pyridoxal 5'-phosphate + H2O2 <=> pyridoxine 5'-phosphate + O2  (generic compartment 1)
   Genes: pdxH;NMB1360
   Rhea 15149, 15150; KEGG R00278; MetaNetX MNXR102438

5. mnxr103050, EC 2.7.1.33
   H(+) + ADP + (R)-4'-phosphopantothenate <=> ATP + (R)-pantothenate  (generic compartment 1)
   Genes: birA/coaX;NMB2075
   Rhea 16373, 16374; KEGG R03018; MetaNetX MNXR103050

6. mnxr102345, EC 6.3.2.1
   diphosphate + H(+) + AMP + (R)-pantothenate <=> beta-alanine + ATP + (R)-pantoate  (generic compartment 1)
   Genes: panC;NMB0871
   Rhea 10912, 10913; KEGG R02473; MetaNetX MNXR102345

7. mnxr96077, EC 4.1.1.11, 4.1.1.15
   L-aspartate + H(+) <=> CO2 + beta-alanine  (generic compartment 1)
   Genes: panD;NMB1282
   Rhea 19497, 19498; KEGG R00489; MetaNetX MNXR96077

8. mnxr103400, EC 2.5.1.72
   H(+) + quinolinate + phosphate + 2 H2O <=> iminosuccinate + dihydroxyacetone phosphate  (generic compartment 1)
   Genes: nadA;NMB0394
   Rhea 25888, 25889; KEGG R04292; MetaNetX MNXR103400

9. mnxr96094, EC 1.4.3.16
   L-aspartate + O2 <=> iminosuccinate + H2O2  (generic compartment 1)
   Genes: nadB;NMB0392
   Rhea 25876, 25877; KEGG R00481; MetaNetX MNXR96094

10. mnxr105140, EC 4.1.1.37
   4 CO2 + coproporphyrinogen III <=> 4 H(+) + uroporphyrinogen III  (generic compartment 1)
   Genes: hemE;NMB0781
   Rhea 19865, 19866; KEGG R03197; MetaNetX MNXR105140

11. mnxr146433, EC 4.99.1.4
   siroheme + 2 H(+) <=> Fe(2+) + sirohydrochlorin  (generic compartment 1)
   Genes: cysG;cysG1;NMB1156;;cysG2;NMB1194
   Rhea 24360, 24361; KEGG R02864; MetaNetX MNXR146433

12. mnxr99471, EC 4.99.1.1
   protoporphyrin IX + Fe(2+) <=> 2 H(+) + heme b  (generic compartment 1)
   Genes: hemH;NMB0718
   Rhea 22584, 22585; KEGG R00310; MetaNetX MNXR99471

13. mnxr151976, EC 2.5.1.15
   diphosphate + 7,8-dihydropteroate <=> 4-aminobenzoate + (7,8-dihydropterin-6-yl)methyl diphosphate  (generic compartment 1)
   Genes: folP;dhpS;NMB1691
   Rhea 19949, 19950; KEGG R03067; MetaNetX MNXR151976

14. mnxr153163, EC 2.7.1.148
   4-CDP-2-C-methyl-D-erythritol 2-phosphate + H(+) + ADP <=> ATP + 4-CDP-2-C-methyl-D-erythritol  (generic compartment 1)
   Genes: ispE;NMB0874
   Rhea 18437, 18438; KEGG R05634; MetaNetX MNXR153163

15. mnxr153413, EC 1.1.1.267
   H(+) + 1-deoxy-D-xylulose 5-phosphate + NADPH <=> NADP(+) + 2-C-methyl-D-erythritol 4-phosphate  (generic compartment 1)
   Genes: dxr;NMB0184
   Rhea 13717, 13718; KEGG R05688; MetaNetX MNXR153413

16. mnxr101882, EC 2.7.1.23
   H(+) + ADP + NADP(+) <=> ATP + NAD(+)  (generic compartment 1)
   Genes: nadK;NMB0807
   Rhea 18629, 18630; KEGG R00104; MetaNetX MNXR101882

17. mnxr183202, EC 1.7.1.13
   7-aminomethyl-7-carbaguanine + 2 NADP(+) <=> 3 H(+) + 7-cyano-7-deazaguanine + 2 NADPH  (generic compartment 1)
   Genes: queF;NMB0317
   Rhea 13409, 13410; KEGG R07605; MetaNetX MNXR183202

18. mnxr173887, EC 6.3.4.20
   H(+) + ADP + 7-cyano-7-deazaguanine + phosphate + H2O <=> ATP + NH4(+) + 7-carboxy-7-deazaguanine  (generic compartment 1)
   Genes: queC;NMB0525
   Rhea 27982, 27983; KEGG R09978; MetaNetX MNXR173887

19. mnxr100658, EC 2.5.1.61, 4.3.1.8
   hydroxymethylbilane + 4 NH4(+) <=> 4 porphobilinogen + H2O  (generic compartment 1)
   Genes: hemC;NMB0539
   Rhea 13185, 13186; KEGG R00084; MetaNetX MNXR100658

20. mnxr103355, EC 1.4.3.5
   pyridoxal 5'-phosphate + NH4(+) + H2O2 <=> pyridoxamine 5'-phosphate + O2 + H2O  (generic compartment 1)
   Genes: pdxH;NMB1360
   Rhea 15817, 15818; KEGG R00277; MetaNetX MNXR103355

21. mnxr183276, EC 4.3.99.3
   H(+) + 6-carboxy-5,6,7,8-tetrahydropterin <=> NH4(+) + 7-carboxy-7-deazaguanine  (generic compartment 1)
   Genes: queE;NMB0529
   Rhea 27974, 27975; KEGG R10002; MetaNetX MNXR183276

22. mnxr190914, EC 1.5.1.3, 1.5.1.5
   (6S)-5,6,7,8-tetrahydrofolate + NADP(+) <=> H(+) + 7,8-dihydrofolate + NADPH  (generic compartment 1)
   Genes: folA;NMB0308
   Rhea 15009, 15010; KEGG R00939; MetaNetX MNXR190914

23. mnxr188445, EC 2.1.2.11
   (6R)-5,10-methylene-5,6,7,8-tetrahydrofolate + 3-methyl-2-oxobutanoate + H2O <=> (6S)-5,6,7,8-tetrahydrofolate + 2-dehydropantoate  (generic compartment 1)
   Genes: panB;NMB0870
   Rhea 11824, 11825; KEGG R01226; MetaNetX MNXR188445

24. mnxr188489, EC 2.4.2.11, 6.3.4.21
   5-phospho-alpha-D-ribose 1-diphosphate + nicotinate + ATP + H2O <=> nicotinate beta-D-ribonucleotide + diphosphate + ADP + phosphate  (generic compartment 1)
   Genes: pncB;NMB1505
   Rhea 36163, 36164; KEGG R01724; MetaNetX MNXR188489

25. mnxr188922, EC 2.5.1.3
   4-amino-2-methyl-5-(diphosphooxymethyl)pyrimidine + H(+) + 4-methyl-5-(2-phosphooxyethyl)-thiazole <=> diphosphate + thiamine phosphate  (generic compartment 1)
   Genes: thiE;NMB2069
   Rhea 22328, 22329; KEGG R03223; MetaNetX MNXR188922

26. mnxr189646, EC 3.5.4.16
   GTP + H2O <=> H(+) + 7,8-dihydroneopterin 3'-triphosphate + formate  (generic compartment 1)
   Genes: folE2;NMB0803
   Rhea 17473, 17474; KEGG R00424; MetaNetX MNXR189646

27. mnxr190944, EC 2.7.1.24
   3'-dephospho-CoA + ATP <=> H(+) + ADP + CoA  (generic compartment 1)
   Genes: coaE;NMB0331
   Rhea 18245, 18246; KEGG R00130; MetaNetX MNXR190944

28. mnxr97180, EC 6.3.3.3
   (4R,5S)-dethiobiotin + 3 H(+) + ADP + phosphate <=> (7R,8S)-7,8-diammoniononanoate + CO2 + ATP  (generic compartment 1)
   Genes: bioD;NMB0733
   Rhea 15805, 15806; KEGG R03182; MetaNetX MNXR97180

29. mnxr99850, EC 5.4.3.8
   (S)-4-amino-5-oxopentanoate <=> 5-aminolevulinate  (generic compartment 1)
   Genes: hemL;NMB1864
   Rhea 14265, 14266; KEGG R02272; MetaNetX MNXR99850